Cardiolipin Biosynthesis CL(16:1(9Z)/16:0/18:2(9Z,12Z)/18:1(9Z)) (SMP0640450)

Organism: Rattus norvegicus
Category: Metabolite Pathway / Metabolic
Propagated by homology from SMP0209603

Description
Cardiolipin (CL) is an important component of the inner mitochondrial membrane where it constitutes about 20% of the total lipid composition. It is essential for the optimal function of numerous enzymes that are involved in mitochondrial energy metabolism (Wikipedia). Cardiolipin biosynthesis occurs mainly in the mitochondria, but there also exists an alternative synthesis route for CDP-diacylglycerol that takes place in the endoplasmic reticulum. This second route may supplement this pathway. All membrane-localized enzymes are coloured dark green in the image. First, dihydroxyacetone phosphate (or glycerone phosphate) from glycolysis is used by the cytosolic enzyme glycerol-3-phosphate dehydrogenase [NAD(+)] to synthesize sn-glycerol 3-phosphate. Second, the mitochondrial outer membrane enzyme glycerol-3-phosphate acyltransferase esterifies an acyl-group to the sn-1 position of sn-glycerol 3-phosphate to form 1-acyl-sn-glycerol 3-phosphate (lysophosphatidic acid or LPA). Third, the enzyme 1-acyl-sn-glycerol-3-phosphate acyltransferase converts LPA into phosphatidic acid (PA or 1,2-diacyl-sn-glycerol 3-phosphate) by esterifying an acyl-group to the sn-2 position of the glycerol backbone. PA is then transferred to the inner mitochondrial membrane to continue cardiolipin synthesis. Fourth, magnesium-dependent phosphatidate cytidylyltransferase catalyzes the conversion of PA into CDP-diacylglycerol. Fifth, CDP-diacylglycerol--glycerol-3-phosphate 3-phosphatidyltransferase synthesizes phosphatidylglycerophosphate (PGP). Sixth, phosphatidylglycerophosphatase and protein-tyrosine phosphatase dephosphorylates PGP to form phosphatidylglycerol (PG). Last, cardiolipin synthase catalyzes the synthesis of cardiolipin by transferring a phosphatidyl group from a second CDP-diacylglycerol to PG. It requires a divalent metal cation cofactor.

References
PMID 15057822, PMID 22673903, PMID 15489334, PMID 15632090